superpathway of chorismate metabolism in Mycobacterium tuberculosis
Subsystem of Mycobacterium tuberculosis H37Rv.seed (wupeng1998/PEAR), a genome-scale metabolic model of Mycobacterium tuberculosis. It holds 4 reactions and 3 genes.
The model file names no subsystems; reactions are grouped by the subsystem or pathway that their identifiers have in BiGG, VMH, KEGG or MetaCyc, so a group may be only a fragment of its pathway.

- 1-4-Dihydroxy-2-naphthoate + Farnesylfarnesylgeraniol => CO2 + PPi + 2-Demethylmenaquinol 8 in the cytosol. 1,4-dihydroxy-2-naphthoate octaprenyltransferase (EC 2.5.1.74), encoded by NP_215048.1.
- S-Adenosyl-L-methionine + 2-Demethylmenaquinol 8 <=> S-Adenosyl-homocysteine + H+ + Menaquinol 8 in the cytosol. S-adenosylmethione:2-demthylmenaquinole methyltransferase (menaquinone 8) (EC 2.1.1.163), encoded by YP_177738.1.
- H2O + GTP => Formate + H+ + 7,8-Dihydroneopterin 3'-triphosphate in the cytosol. GTP 7,8-8,9-dihydrolase (EC 3.5.4.16), encoded by NP_218126.1.
- S-Adenosyl-L-methionine + 2-Octaprenyl-3-methyl-5-hydroxy-6-methoxy-1,4-benzoquinone => S-Adenosyl-homocysteine + H+ + Ubiquinol-8 in the cytosol. 5-demethylubiquinone-8 methyltransferase (EC 2.1.1.64), no gene assigned.

Genes: NP_215048.1, NP_218126.1, YP_177738.1